Transport in Cellulomonas gilvus ATCC 13127
Subsystem of KBase model GCF_000218545.1, a genome-scale metabolic model of Cellulomonas gilvus ATCC 13127. It holds 50 reactions and 34 genes.
The model file names no subsystems; reactions are grouped by the subsystem or pathway that their identifiers have in BiGG, VMH, KEGG or MetaCyc, so a group may be only a fragment of its pathway.

reaction | equation | compartment | EC | gene rule | PMID
rxn05614_c0: L-methionine R-oxide transport via ABC system | H2O [cytosol] + ATP [cytosol] + L-methionine R-oxide [extracellular space] -> ADP [cytosol] + Phosphate [cytosol] + H+ [cytosol] + L-methionine R-oxide [cytosol] | several | - | CELGI_RS06855 and CELGI_RS06845 | -
rxn10344_c0: Lead (Pb+2) ABC transporter | H2O [cytosol] + ATP [cytosol] + Pb [cytosol] -> ADP [cytosol] + Phosphate [cytosol] + H+ [cytosol] + Pb [extracellular space] | several | - | CELGI_RS15710 | -
rxn05542_c0: oligopeptide-transporting ATPase | H2O [cytosol] + ATP [cytosol] + L-alanylglycine [extracellular space] -> ADP [cytosol] + Phosphate [cytosol] + H+ [cytosol] + L-alanylglycine [cytosol] | several | 3.6.3.23, 3.A.1.5.- | (CELGI_RS03590 and CELGI_RS06090) or CELGI_RS03580 | -
rxn05545_c0: Dipeptide transport via ABC system (ala-thr) | H2O [cytosol] + ATP [cytosol] + ala-L-Thr-L [extracellular space] -> ADP [cytosol] + Phosphate [cytosol] + H+ [cytosol] + ala-L-Thr-L [cytosol] | several | 3.A.1.5.- | (CELGI_RS03590 and CELGI_RS06090) or CELGI_RS03580 | -
rxn11268_c0: phosphate ABC transporter permease protein | PPi [cytosol] + H+ [cytosol] -> PPi [extracellular space] + H+ [extracellular space] | several | - | CELGI_RS13335 | -
rxn05541_c0: Dipeptide transport via ABC system (ala-glu) | H2O [cytosol] + ATP [cytosol] + ala-L-glu-L [extracellular space] -> ADP [cytosol] + Phosphate [cytosol] + H+ [cytosol] + ala-L-glu-L [cytosol] | several | 3.A.1.5.- | (CELGI_RS03590 and CELGI_RS06090) or CELGI_RS03580 | -
rxn05647_c0: salicin transport via PEP:Pyr PTS | Phosphoenolpyruvate [cytosol] + Salicin [extracellular space] <-> Pyruvate [cytosol] + Salicin-6P [cytosol] | several | - | CELGI_RS11130 and CELGI_RS04570 | -
rxn05243_c0: Branched chain amino acid:H+ symporter (Leucine) | H+ [extracellular space] + L-Leucine [extracellular space] <-> H+ [cytosol] + L-Leucine [cytosol] | several | - | CELGI_RS10410 | -
rxn05539_c0: oligopeptide-transporting ATPase | H2O [cytosol] + ATP [cytosol] + Cys-Gly [extracellular space] -> ADP [cytosol] + Phosphate [cytosol] + H+ [cytosol] + Cys-Gly [cytosol] | several | 3.6.3.23, 3.A.1.5.- | (CELGI_RS03590 and CELGI_RS06090) or CELGI_RS03580 | -
rxn05466_c0: Ammonia transport via diffusion | NH3 [extracellular space] <-> NH3 [cytosol] | several | - | CELGI_RS10675 | -
rxn05535_c0: oligopeptide-transporting ATPase | H2O [cytosol] + ATP [cytosol] + Gly-Met [extracellular space] -> ADP [cytosol] + Phosphate [cytosol] + H+ [cytosol] + Gly-Met [cytosol] | several | 3.6.3.23, 3.A.1.5.- | (CELGI_RS03590 and CELGI_RS06090) or CELGI_RS03580 | -
rxn10113_c0: cytochrome oxidase bo3 (ubiquinol-8: 2.5 protons) | 0.5 O2 [cytosol] + 2.5 H+ [cytosol] + Ubiquinol-8 [cytosol] -> H2O [cytosol] + 2.5 H+ [extracellular space] + Ubiquinone-8 [cytosol] | several | - | (CELGI_RS05965 and CELGI_RS05970) or CELGI_RS12730 or (CELGI_RS07200 and CELGI_RS07195) or (CELGI_RS05960 and CELGI_RS05955) | -
rxn05211_c0: Transport of citrate, extracellular | H+ [extracellular space] + Citrate [extracellular space] <-> H+ [cytosol] + Citrate [cytosol] | several | 2.A.1.6.- | CELGI_RS06950 | -
rxn05533_c0: oligopeptide-transporting ATPase | H2O [cytosol] + ATP [cytosol] + ala-L-asp-L [extracellular space] -> ADP [cytosol] + Phosphate [cytosol] + H+ [cytosol] + ala-L-asp-L [cytosol] | several | 3.6.3.23, 3.A.1.5.- | (CELGI_RS03590 and CELGI_RS06090) or CELGI_RS03580 | -
rxn05244_c0: Branched chain amino acid:H+ symporter (Isoleucine) | H+ [extracellular space] + L-Isoleucine [extracellular space] <-> H+ [cytosol] + L-Isoleucine [cytosol] | several | - | CELGI_RS10410 | -
rxn12850_c0: Gly-Phe ABC transporters | H2O [cytosol] + ATP [cytosol] + Gly-Phe [extracellular space] -> ADP [cytosol] + Phosphate [cytosol] + H+ [cytosol] + Gly-Phe [cytosol] | several | 3.A.1.5.- | (CELGI_RS03590 and CELGI_RS06090) or CELGI_RS03580 | -
rxn12848_c0: Gly-Cys ABC transporters | H2O [cytosol] + ATP [cytosol] + Gly-Cys [extracellular space] -> ADP [cytosol] + Phosphate [cytosol] + H+ [cytosol] + Gly-Cys [cytosol] | several | 3.A.1.5.- | (CELGI_RS03590 and CELGI_RS06090) or CELGI_RS03580 | -
rxn05547_c0: oligopeptide-transporting ATPase | H2O [cytosol] + ATP [cytosol] + Gly-Gln [extracellular space] -> ADP [cytosol] + Phosphate [cytosol] + H+ [cytosol] + Gly-Gln [cytosol] | several | 3.6.3.23, 3.A.1.5.- | (CELGI_RS03590 and CELGI_RS06090) or CELGI_RS03580 | -
rxn10571_c0: Mg2+-importing ATPase | H2O [cytosol] + ATP [cytosol] + Mg [extracellular space] -> ADP [cytosol] + Phosphate [cytosol] + H+ [cytosol] + Mg [cytosol] | several | 3.6.3.2, 7.2.2.m | - | -
rxn05549_c0: monosaccharide-transporting ATPase | H2O [cytosol] + ATP [cytosol] + Thyminose [extracellular space] -> ADP [cytosol] + Phosphate [cytosol] + H+ [cytosol] + Thyminose [cytosol] | several | 3.6.3.17 | CELGI_RS12705 | -
rxn05312_c0: Inorganic phosphate transporter | Phosphate [cytosol] + H+ [cytosol] -> Phosphate [extracellular space] + H+ [extracellular space] | several | 2.A.20.-.- | CELGI_RS13335 | -
rxn05315_c0: ZN2t4 | Zn2+ [cytosol] + H+ [extracellular space] + K+ [extracellular space] <-> Zn2+ [extracellular space] + H+ [cytosol] + K+ [cytosol] | several | - | CELGI_RS01205 and CELGI_RS15210 and CELGI_RS14150 | -
rxn12851_c0: Gly-Try ABC transporters | H2O [cytosol] + ATP [cytosol] + Gly-Tyr [extracellular space] -> ADP [cytosol] + Phosphate [cytosol] + H+ [cytosol] + Gly-Tyr [cytosol] | several | 3.A.1.5.- | (CELGI_RS03590 and CELGI_RS06090) or CELGI_RS03580 | -
rxn05209_c0: Proton sodium antiport | H+ [cytosol] + Na+ [extracellular space] <-> H+ [extracellular space] + Na+ [cytosol] | several | - | (CELGI_RS00315 and CELGI_RS05195) or CELGI_RS12550 or CELGI_RS12550 | -
rxn05613_c0: L-methionine S-oxide transport via ABC system | H2O [cytosol] + ATP [cytosol] + L-Methionine S-oxide [extracellular space] -> ADP [cytosol] + Phosphate [cytosol] + H+ [cytosol] + L-Methionine S-oxide [cytosol] | several | - | CELGI_RS06845 and CELGI_RS06855 | -
rxn05544_c0: oligopeptide-transporting ATPase | H2O [cytosol] + ATP [cytosol] + Ala-Leu [extracellular space] -> ADP [cytosol] + Phosphate [cytosol] + H+ [cytosol] + Ala-Leu [cytosol] | several | 3.6.3.23, 3.A.1.5.- | (CELGI_RS03590 and CELGI_RS06090) or CELGI_RS03580 | -
rxn05517_c0: cadminum transport out via antiport | H+ [extracellular space] + K+ [extracellular space] + Cd2+ [cytosol] <-> H+ [cytosol] + K+ [cytosol] + Cd2+ [extracellular space] | several | - | CELGI_RS01205 and CELGI_RS15210 and CELGI_RS14150 | -
rxn05225_c0: glucose/mannose:H+ permease | D-Glucose [extracellular space] + H+ [cytosol] + D-Mannose [cytosol] <-> D-Glucose [cytosol] + H+ [extracellular space] + D-Mannose [extracellular space] | several | - | CELGI_RS13345 | -
rxn05537_c0: oligopeptide-transporting ATPase | H2O [cytosol] + ATP [cytosol] + gly-asp-L [extracellular space] -> ADP [cytosol] + Phosphate [cytosol] + H+ [cytosol] + gly-asp-L [cytosol] | several | 3.6.3.23 | (CELGI_RS03590 and CELGI_RS06090) or CELGI_RS03580 | -
rxn05627_c0: nitrate transport in via proton symport | H+ [extracellular space] + Nitrate [extracellular space] <-> H+ [cytosol] + Nitrate [cytosol] | several | - | CELGI_RS05205 and CELGI_RS15215 | -
rxn05201_c0: Hypoxanthine ion-coupled transport | H+ [extracellular space] + HYXN [extracellular space] <-> H+ [cytosol] + HYXN [cytosol] | several | - | CELGI_RS02505 | -
rxn05538_c0: Dipeptide transport via ABC system (gly-pro-L) | H2O [cytosol] + ATP [cytosol] + gly-pro-L [extracellular space] -> ADP [cytosol] + Phosphate [cytosol] + H+ [cytosol] + gly-pro-L [cytosol] | several | 3.A.1.5.- | (CELGI_RS03590 and CELGI_RS06090) or CELGI_RS03580 | -
rxn05651_c0: sulfate transport in via proton symport | Sulfate [extracellular space] + H+ [extracellular space] <-> Sulfate [cytosol] + H+ [cytosol] | several | 2.A.53.-.- | CELGI_RS09500 | -
rxn10043_c0: cytochrome-c oxidase (H+/e- = 2) | 0.5 O2 [cytosol] + 6 H+ [cytosol] + 2 Cytochrome c2+ [cytosol] <-> H2O [cytosol] + 4 H+ [extracellular space] + 2 Cytochrome c3+ [cytosol] | several | 1.9.3.1 | CELGI_RS07210 and CELGI_RS07175 and CELGI_RS07180 | -
rxn05644_c0: D-ribose transport out via ABC system | H2O [cytosol] + ATP [cytosol] + D-Ribose [cytosol] -> ADP [cytosol] + Phosphate [cytosol] + H+ [cytosol] + D-Ribose [extracellular space] | several | 3.A.1.2.- | CELGI_RS12705 | -
rxn12849_c0: Gly-Leu ABC transporters | H2O [cytosol] + ATP [cytosol] + Gly-Leu [extracellular space] -> ADP [cytosol] + Phosphate [cytosol] + H+ [cytosol] + Gly-Leu [cytosol] | several | 3.A.1.5.- | (CELGI_RS03590 and CELGI_RS06090) or CELGI_RS03580 | -
rxn05468_c0: O2 transport via diffusion | O2 [extracellular space] <-> O2 [cytosol] | several | - | - | -
rxn05534_c0: Dipeptide transport via ABC system (gly-glu) | H2O [cytosol] + ATP [cytosol] + gly-glu-L [extracellular space] -> ADP [cytosol] + Phosphate [cytosol] + H+ [cytosol] + gly-glu-L [cytosol] | several | - | (CELGI_RS03590 and CELGI_RS06090) or CELGI_RS03580 | -
rxn05669_c0: L-valine transport in via proton symport | H+ [extracellular space] + L-Valine [extracellular space] <-> H+ [cytosol] + L-Valine [cytosol] | several | - | CELGI_RS10410 | -
rxn05540_c0: oligopeptide-transporting ATPase | H2O [cytosol] + ATP [cytosol] + Ala-Gln [extracellular space] -> ADP [cytosol] + Phosphate [cytosol] + H+ [cytosol] + Ala-Gln [cytosol] | several | 3.6.3.23, 3.A.1.5.- | (CELGI_RS03590 and CELGI_RS06090) or CELGI_RS03580 | -
rxn05536_c0: Dipeptide transport via ABC system (met-ala) | H2O [cytosol] + ATP [cytosol] + met-L-ala-L [extracellular space] -> ADP [cytosol] + Phosphate [cytosol] + H+ [cytosol] + met-L-ala-L [cytosol] | several | 3.A.1.5.- | (CELGI_RS03590 and CELGI_RS06090) or CELGI_RS03580 | -
rxn05546_c0: Dipeptide transport via ABC system (gly-asn) | H2O [cytosol] + ATP [cytosol] + gly-asn-L [extracellular space] -> ADP [cytosol] + Phosphate [cytosol] + H+ [cytosol] + gly-asn-L [cytosol] | several | 3.A.1.5.- | (CELGI_RS03590 and CELGI_RS06090) or CELGI_RS03580 | -
rxn05543_c0: oligopeptide-transporting ATPase | H2O [cytosol] + ATP [cytosol] + Ala-His [extracellular space] -> ADP [cytosol] + Phosphate [cytosol] + H+ [cytosol] + Ala-His [cytosol] | several | 3.6.3.23, 3.A.1.5.- | (CELGI_RS03590 and CELGI_RS06090) or CELGI_RS03580 | -
rxn05467_c0: CO2 transporter via diffusion | CO2 [extracellular space] <-> CO2 [cytosol] | several | - | - | -
rxn09680_c0: Glycoaldehydye reversible transport | Glycolaldehyde [cytosol] -> Glycolaldehyde [extracellular space] | several | - | - | -
rxn12376_c0: transport of 4-hydroxybenzyl alcohol [extraorganism-cytosol](passive) | 4-Hydroxy-benzylalcohol [cytosol] -> 4-Hydroxy-benzylalcohol [extracellular space] | several | - | - | -
rxn10473_c0: chlorideion transport out via diffusion | Cl- [extracellular space] -> Cl- [cytosol] | several | - | - | -
rxn10474_c0: cobalt transport in/out via permease (no H+) | Co2+ [extracellular space] -> Co2+ [cytosol] | several | - | - | -
rxn10481_c0: Copper transport via ABC system | H2O [cytosol] + ATP [cytosol] + Cu2+ [extracellular space] -> ADP [cytosol] + Phosphate [cytosol] + Cu2+ [cytosol] + H+ [cytosol] | several | - | CELGI_RS15710 | -
rxn05528_c0: Copper-transporting ATPase | H2O [cytosol] + ATP [cytosol] + Cu2+ [cytosol] -> ADP [cytosol] + Phosphate [cytosol] + Cu2+ [extracellular space] + H+ [cytosol] | several | 3.6.3.-, 3.6.3.4, 3.A.3.-.- | CELGI_RS15710 | -

Genes: CELGI_RS06855, CELGI_RS06845, CELGI_RS15710, CELGI_RS03590, CELGI_RS06090, CELGI_RS03580, CELGI_RS13335, CELGI_RS11130, CELGI_RS04570, CELGI_RS10410, CELGI_RS10675, CELGI_RS05965, CELGI_RS05970, CELGI_RS12730, CELGI_RS07200, CELGI_RS07195, CELGI_RS05960, CELGI_RS05955, CELGI_RS06950, CELGI_RS12705, CELGI_RS01205, CELGI_RS15210, CELGI_RS14150, CELGI_RS00315, CELGI_RS05195, CELGI_RS12550, CELGI_RS13345, CELGI_RS05205, CELGI_RS15215, CELGI_RS02505, CELGI_RS09500, CELGI_RS07210, CELGI_RS07175, CELGI_RS07180